Ubiquinone and other terpenoid-quinone biosynthesis in Legionella hackeliae
Subsystem of KBase model GCF_000953655.1, a genome-scale metabolic model of Legionella hackeliae. It holds 14 reactions and 13 genes.
The model file names no subsystems; reactions are grouped by the subsystem or pathway that their identifiers have in BiGG, VMH, KEGG or MetaCyc, so a group may be only a fragment of its pathway.

1. solanesyl-diphosphate:4-hydroxybenzoate nonaprenyltransferase, EC 2.5.1.39
   4-Hydroxybenzoate + Solanesyl diphosphate <-> PPi + H+ + Nonaprenyl-4-hydroxybenzoate  (cytosol)
   Genes: LHA_RS08670

2. L-Tyrosine:2-oxoglutarate aminotransferase, EC 2.6.1.1, 2.6.1.5, 2.6.1.57
   2-Oxoglutarate + L-Tyrosine <-> L-Glutamate + p-hydroxyphenylpyruvate  (cytosol)
   Genes: (LHA_RS10790 and LHA_RS04975 and LHA_RS02305 and LHA_RS00230) or (LHA_RS04685 and LHA_RS06510)

3. 4-Hydroxyphenylpyruvate:oxygen oxidoreductase (hydroxylating,decarboxylating), EC 1.13.11.27
   O2 + p-hydroxyphenylpyruvate <-> CO2 + Homogentisate  (cytosol)
   Genes: LHA_RS05100

4. all-trans-octaprenyl-diphosphate:4-hydroxybenzoate 3-octaprenyltransferase, EC 2.5.1.-, 2.5.1.39
   4-Hydroxybenzoate + Farnesylfarnesylgeraniol -> PPi + H+ + 3-Octaprenyl-4-hydroxybenzoate  (cytosol)
   Genes: LHA_RS08670

5. 3-octaprenyl-4-hydroxybenzoate carboxy-lyase, EC 4.1.1.-
   H+ + 3-Octaprenyl-4-hydroxybenzoate -> CO2 + 2-Octaprenylphenol  (cytosol)
   Genes: LHA_RS14895 or LHA_RS09920

6. rxn03394, EC 1.14.13.-
   NADPH + O2 + H+ + 2-Octaprenylphenol -> H2O + NADP + 2-Octaprenyl-6-hydroxyphenol  (cytosol)
   Genes: LHA_RS00460

7. S-adenosyl-L-methionine:3-(all-trans-octaprenyl)benzene-1,2-diol 2-O-methyltransferase, EC 2.1.1.222
   S-Adenosyl-L-methionine + 2-Octaprenyl-6-hydroxyphenol <-> S-Adenosyl-homocysteine + H+ + 2-Octaprenyl-6-methoxyphenol  (cytosol)
   Genes: LHA_RS06745

8. 3-demethylubiquinone-9 3-o-methyltransferase, EC 2.1.1.64
   S-Adenosyl-L-methionine + 2-Octaprenyl-3-methyl-5-hydroxy-6-methoxy-1,4-benzoquinone <-> S-Adenosyl-homocysteine + H+ + Ubiquinone-8  (cytosol)
   Genes: LHA_RS06745

9. rxn03397_c0, EC 2.1.1.201
   S-Adenosyl-L-methionine + 2-Octaprenyl-6-methoxy-1,4-benzoquinone -> S-Adenosyl-homocysteine + H+ + 2-Octaprenyl-3-methyl-6-methoxy-1,4-benzoquinone  (cytosol)

10. 2-Octaprenyl-3-methyl-6-methoxy-1,4-benzoquinone ,NADPH2:oxygen oxidoreductase, EC 1.14.13.-
   NADPH + O2 + H+ + 2-Octaprenyl-3-methyl-6-methoxy-1,4-benzoquinone -> H2O + NADP + 2-Octaprenyl-3-methyl-5-hydroxy-6-methoxy-1,4-benzoquinone  (cytosol)
   Genes: LHA_RS00270

11. (1R,6R)-6-hydroxy-2-succinylcyclohexa-2,4-diene-1-carboxylate hydrolyase (2-succinylbenzoate-forming), EC 4.2.1.113
   SHCHC -> H2O + Succinylbenzoate  (cytosol)

12. O-Succinylbenzoate:CoA ligase (AMP-forming), EC 6.2.1.26
   ATP + CoA + Succinylbenzoate -> PPi + AMP + H+ + Succinylbenzoyl-CoA  (cytosol)

13. O-Succinylbenzoyl-CoA 1,4-dihydroxy-2-naphthoate-lyase, EC 4.1.3.36
   Succinylbenzoyl-CoA -> CoA + 1-4-Dihydroxy-2-naphthoate  (cytosol)

14. Chorismate hydroxymutase, EC 5.4.4.2, 5.4.99.6
   Chorismate -> Isochorismate  (cytosol)